Organism: Saccharomyces cerevisiae S288C
Source: YMDB

Reactions of these enzymes among the pathway's metabolites:
1. PA(10:0/16:1(11Z)) + Hydrogen Ion + Cytidine triphosphate => Pyrophosphate + CDP-DG(10:0/16:1(11Z)); enzyme: Phosphatidate cytidylyltransferase (CDS1), Phosphatidate cytidylyltransferase, mitochondrial (TAM41)
2. CDP-DG(10:0/16:1(11Z)) + Glycerol 3-phosphate => PGP(16:0/16:0) + Hydrogen Ion + Cytidine monophosphate; enzyme: CDP-diacylglycerol--glycerol-3-phosphate 3-phosphatidyltransferase (PGS1)
3. PGP(16:0/16:0) + water => phosphate + PG(16:0/16:0); enzyme: Phosphatidylglycerophosphatase GEP4, mitochondrial (GEP4)
4. PG(16:0/16:0) + CDP-DG(22:0/24:0) => Cytidine monophosphate + Hydrogen Ion + CL(10:0/16:1(11Z)/22:0/24:0); enzyme: Cardiolipin synthase (CRD1)
5. CL(10:0/16:1(11Z)/22:0/24:0) => 1-MLCL(0:0/16:0/16:0/16:0); enzyme: Cld1p (N1P9W4)
6. 2-MLCL(16:0/16:0/16:0/0:0) => CL(10:0/16:1(11Z)/22:0/24:0); enzyme: Taz1p (N1NWI7)

Proteins:
Probable 1-acyl-sn-glycerol-3-phosphate acyltransferase (SLC1, YDL052C, P33333); Glycerol-3-phosphate O-acyltransferase 1 (GPT1, YBL011W, P32784); Glycerol-3-phosphate O-acyltransferase 2 (GPT2, YKR067W, P36148); Lysophospholipid acyltransferase (ALE1, YOR175C, Q08548); CDP-diacylglycerol--glycerol-3-phosphate 3-phosphatidyltransferase (PGS1, YCL004W, P25578); Phosphatidate cytidylyltransferase (CDS1, YBR029C, P38221); Cardiolipin synthase (CRD1, YDL142C, Q07560); Lipase 5 (TGL5, YOR081C, Q12043); Lipase 4 (TGL4, YKR089C, P36165); Phosphatidylglycerophosphatase GEP4, mitochondrial (GEP4, YHR100C, P38812); Taz1p (N1NWI7); Cld1p (N1P9W4); Mitochondrial distribution and morphology protein 35 (MDM35, YKL053C-A, O60200); Mitochondrial distribution and morphology protein 10 (MDM10, YAL010C, P18409); Maintenance of mitochondrial morphology protein 1 (MMM1, YLL006W, P41800); Mitochondrial distribution and morphology protein 34 (MDM34, YGL219C, P53083); Phosphatidate cytidylyltransferase, mitochondrial (TAM41, YGR046W, P53230); Protein UPS1, mitochondrial (UPS1, YLR193C, Q05776); Lysophosphatidic acid:oleoyl-CoA acyltransferase 1 (LOA1, YPR139C, Q06508); Mitochondrial distribution and morphology protein 12 (MDM12, YOL009C, Q92328)

Metabolites:
Coenzyme A; Glycerol 3-phosphate; Pyrophosphate; LPA(16:0/0:0); Cytidine triphosphate; Palmityl-CoA; Dihydroxyacetone phosphate; Cytidine monophosphate; NADPH; NADP; hexadec-2-enoyl-CoA; palmitoyl-CoA; hydron; water; phosphate; PA(16:0/16:1(9Z)); CL(10:0/16:1(11Z)/22:0/24:0); 1-MLCL(0:0/16:0/16:0/16:0); 2-MLCL(16:0/16:0/16:0/0:0); CDP-DG(10:0/16:1(11Z)); CDP-DG(22:0/24:0); PA(10:0/16:1(11Z)); PGP(16:0/16:0); PG(16:0/16:0); Glycerone phosphate

Pathway: Cardiolipin Biosynthesis CL(10:0/16:1(11Z)/22:0/24:0) (PW005454)